One subsystem of AGORA2 Enterococcus faecalis TX0017, a genome-scale metabolic model of Enterococcus faecalis TX0017, version 2.01: 9 reactions and 15 genes.

1. 2-Hydroxybutyrate:NAD+ Oxidoreductase, EC 1.1.1.27
   2-Hydroxybutyrate + NAD+ <=> 2-Oxobutanoate + H+ + NADH  (cytosol)
   Genes: WP_002356251.1 or HMPREF9500_RS09180 or HMPREF9500_RS17130 or WP_002358635.1
   Rhea 36374; KEGG R01000; MetaNetX MNXR94796

2. 2-Oxobutanoate formate lyase, EC 2.3.1.54
   2-Oxobutanoate + CoA => Formate + Propanoyl-CoA  (cytosol)
   Genes: HMPREF9500_RS05485
   MetaNetX MNXR3938

3. Phosphate acetyltransferase, EC 2.3.1.8
   phosphate + Propanoyl-CoA => CoA + Propanoyl phosphate  (cytosol)
   Genes: HMPREF9500_RS11705 or WP_002355836.1
   MetaNetX MNXR4501

4. Propionate kinase, EC 2.7.2.1
   ADP + Propanoyl phosphate <=> ATP + Propionate  (cytosol)
   Genes: HMPREF9500_RS07855 or WP_002357064.1
   MetaNetX MNXR4375

5. S 2 Methyl 3 oxopropanoyl CoA pyruvate carboxyltransferase
   (S)-methylmalonyl-CoA(5-) + Pyruvate <=> Oxaloacetate + Propanoyl-CoA  (cytosol)
   Genes: HMPREF9500_RS14045 or WP_002357411.1
   MetaNetX MNXR84576

6. Malonyl CoA pyruvate carboxytransferase
   Malonyl-CoA + Pyruvate <=> Acetyl-CoA + Oxaloacetate  (cytosol)
   Genes: HMPREF9500_RS14045 or WP_002357411.1
   MetaNetX MNXR14578

7. Acetoacetyl Coenzyme A:Acetate Coa-Transferase, EC 6.2.1.16
   Acetoacetate + ATP + CoA => Acetoacetyl-CoA + AMP + Diphosphate  (cytosol)
   Genes: unknown gene and HMPREF9500_RS12835
   Rhea 16120; KEGG R01357; MetaNetX MNXR95136

8. ATP:branched-chain-fatty-acid 1-phosphotransferase
   ATP + H+ + Isobutyrate, 2-Methylpropanoate <=> 2-Methylpropanoyl phosphate + ADP  (cytosol)
   Genes: WP_002401067.1

9. 3-Oxopropanoate:NADP+ oxidoreductase (decarboxylating, CoA-acetylating)
   CoA + 3-oxopropanoate + NADP+ <=> H+ + Malonyl-CoA + NADPH  (cytosol)
   Genes: HMPREF9500_RS16150 or WP_002381968.1
   MetaNetX MNXR8994

Genes: WP_002356251.1, HMPREF9500_RS09180, HMPREF9500_RS17130, WP_002358635.1, HMPREF9500_RS12835, WP_002401067.1, HMPREF9500_RS14045, WP_002357411.1, HMPREF9500_RS16150, WP_002381968.1, HMPREF9500_RS05485, HMPREF9500_RS07855, WP_002357064.1, HMPREF9500_RS11705, WP_002355836.1

Subsystem: Propanoate metabolism